HOT1A3_NCBI_EC_numbers_gapfill_model_SEED_model (wosnat/HOT1A3-model): Limonene and pinene degradation
Organism: an organism or community that the file does not name
4 reactions and 8 genes.
The model file names no subsystems; reactions are grouped by the subsystem or pathway that their identifiers have in BiGG, VMH, KEGG or MetaCyc, so a group may be only a fragment of its pathway.

reaction | equation | compartment | EC | gene rule | PMID
cis-2-Methyl-5-isopropylhexa-2,5-dienoyl-CoA hydro-lyase | H2O + cis-2-Methyl-5-isopropylhexa-2,5-dienoyl-CoA <=> 3-Hydroxy-2,6-dimethyl-5-methylene-heptanoyl-CoA | cytosol_0 | 4.2.1.17 | ACZ81_RS06160 | -
trans-2-Methyl-5-isopropylhexa-2,5-dienoyl-CoA hydro-lyase | H2O + trans-2-Methyl-5-isopropylhexa-2,5-dienoyl-CoA <=> 3-Hydroxy-2,6-dimethyl-5-methylene-heptanoyl-CoA | cytosol_0 | 4.2.1.17 | ACZ81_RS06160 | -
2,6-Dimethyl-5-methylene-3-oxo-heptanoyl-CoA C-acetyltransferase | CoA + 2,6-Dimethyl-5-methylene-3-oxo-heptanoyl-CoA <=> Propionyl-CoA + 3-Isopropylbut-3-enoyl-CoA | cytosol_0 | 2.3.1.- | ACZ81_RS10455 or ACZ81_RS05590 or ACZ81_RS05380 or ACZ81_RS13790 or ACZ81_RS13925 or ACZ81_RS04785 | -
2-hydroxy-4-isopropenylcyclohexane-1-carboxyl-CoA hydro-lyase | H2O + Perillyl-CoA <=> 2-Hydroxy-4-isopropenylcyclohexane-1-carboxyl-CoA | cytosol_0 | 4.2.1.- | ACZ81_RS00075 | -